ARA (lmarmiesse/TIMViz): phosphatidylglycerol biosynthesis II (non-plastidic)
Organism: Arabidopsis thaliana
6 reactions and 38 genes.

- H+ + dihydroxyacetone phosphate + NAD(P)H => NAD(P)+ + sn-glycerol-3-phosphate in the cytosol. GLYC3PDEHYDROGBIOSYN-RXN (EC 1.1.1.94), encoded by GLY1 [AT2G40690] or GPDHp [AT5G40610] or GLY1 [AT2G40690] or GPDHp [AT5G40610].
- Fatty-Acyl-CoA + sn-glycerol-3-phosphate => CoA + a 1-acyl-sn-glycerol 3-phosphate in the cytosol. RXN-1381 (EC 2.3.1.15), encoded by ATS1 [AT1G32200] or GPAT2 [AT1G02390] or GPAT3 [AT4G01950] or AT3G11325 or GPAT9 [AT5G60620] or GQT-1133 or G-11896 or GPAT7 [AT5G06090] or GPAT6 [AT2G38110] or GPAT1 [AT1G06520] or GPAT4 [AT1G01610] or GPAT5 [AT3G11430] or GPAT8 [AT4G00400] or ATS1 [AT1G32200] or GPAT2 [AT1G02390] or GPAT3 [AT4G01950] or AT3G11325 or GPAT9 [AT5G60620] or GQT-1133 or G-11896 or GPAT7 [AT5G06090] or GPAT6 [AT2G38110] or GPAT1 [AT1G06520] or GPAT4 [AT1G01610] or GPAT5 [AT3G11430] or GPAT8 [AT4G00400].
- Fatty-Acyl-CoA + a 1-acyl-sn-glycerol 3-phosphate => CoA + a 1,2-diacyl-sn-glycerol 3-phosphate in the cytosol. RXN-1623 (EC 2.3.1.51), encoded by GPAT7 [AT5G06090] or GPAT5 [AT3G11430] or LPLAT2 [AT1G63050] or LPAT4 [AT1G75020] or LPAT5 [AT3G18850] or AT4G24160 or LPLAT1 [AT1G12640] or GQT-2611 or GQT-2282 or GQT-2281 or GQT-2280 or GQT-2279 or GQT-900 or LPAT3 [AT1G51260] or LPAT2 [AT3G57650] or ATS2 [AT4G30580] or GPAT7 [AT5G06090] or GPAT5 [AT3G11430] or LPLAT2 [AT1G63050] or LPAT4 [AT1G75020] or LPAT5 [AT3G18850] or AT4G24160 or LPLAT1 [AT1G12640] or GQT-2611 or GQT-2282 or GQT-2281 or GQT-2280 or GQT-2279 or GQT-900 or LPAT3 [AT1G51260] or LPAT2 [AT3G57650] or ATS2 [AT4G30580].
- H+ + a 1,2-diacyl-sn-glycerol 3-phosphate + CTP => a CDP-diacylglycerol + diphosphate in the cytosol. CDPDIGLYSYN-RXN (EC 2.7.7.41), encoded by GQT-551 or GQT-550 or CDS1 [AT1G62430] or CDS2 [AT4G22340] or AT4G26770 or CDS5 [AT3G60620] or CDS4 [AT2G45150] or GQT-551 or GQT-550 or CDS1 [AT1G62430] or CDS2 [AT4G22340] or AT4G26770 or CDS5 [AT3G60620] or CDS4 [AT2G45150].
- a CDP-diacylglycerol + sn-glycerol-3-phosphate => H+ + an L-1-phosphatidylglycerol-phosphate + CMP in the cytosol. PHOSPHAGLYPSYN-RXN (EC 2.7.8.5), encoded by PGPS2 [AT3G55030] or PGP1 [AT2G39290].
- H2O + an L-1-phosphatidylglycerol-phosphate => an L-1-phosphatidyl-glycerol + pI in the cytosol. PGPPHOSPHA-RXN (EC 3.1.3.27), no gene assigned.

Genes: GLY1, GPDHp, GQT-551, GQT-550, CDS1, CDS2, AT4G26770, CDS5, CDS4, GPAT7, GPAT5, LPLAT2, LPAT4, LPAT5, AT4G24160, LPLAT1, GQT-2611, GQT-2282, GQT-2281, GQT-2280, GQT-2279, GQT-900, LPAT3, LPAT2, ATS2, ATS1, GPAT2, GPAT3, AT3G11325, GPAT9, GQT-1133, G-11896, GPAT6, GPAT1, GPAT4, GPAT8, PGPS2, PGP1